DHQTi (BioSystemsUM/BioISO): Inorganic Ion Transport and Metabolism
Organism: Escherichia coli str. K-12 substr. MG1655
112 reactions and 82 genes.

1. silver transport out via proton antiport
   silver [cytoplasm] + H+ [extracellular] => H+ [cytoplasm] + silver [extracellular]
   Genes: cusC [b0572] and cusF [b0573] and cusB [b0574] and cusA [b0575]

2. aerobactin reductase
   2 Aerobactin + FADH2 => 2 aerobactin minus Fe3 + FAD + 2 Fe2+ + 2 H+  (cytoplasm)

3. aerobactin secretion (to periplasm)
   aerobactin minus Fe3 [cytoplasm] + H+ [periplasm] => H+ [cytoplasm] + aerobactin minus Fe3 [periplasm]

4. iron (Fe+2) transport out via proton antiport (periplasm)
   Fe2+ [cytoplasm] + H+ [periplasm] => H+ [cytoplasm] + Fe2+ [periplasm]
   Genes: fieF [b3915]

5. iron (II) transport via ABC system (periplasm)
   ATP [cytoplasm] + H2O [cytoplasm] + Fe2+ [periplasm] => ADP [cytoplasm] + Fe2+ [cytoplasm] + H+ [cytoplasm] + Phosphate [cytoplasm]
   Genes: feoB [b3409]

6. iron (II) transport in via proton symport (periplasm)
   Fe2+ [periplasm] + H+ [periplasm] => Fe2+ [cytoplasm] + H+ [cytoplasm]
   Genes: mntH [b2392]

7. iron (+2) transport in via permease (no H+)
   Fe2+ [periplasm] => Fe2+ [cytoplasm]
   Genes: zupT [b3040]

8. ferroxidase, EC 1.16.3.1
   4 Fe2+ + 4 H+ + O2 => 4 Fe3+ + 2 H2O  (periplasm)
   Genes: cueO [b0123]

9. iron (III) transport via ABC system (periplasm to cytoplasm), EC 3.6.3.30
   ATP [cytoplasm] + H2O [cytoplasm] + Fe3+ [periplasm] => ADP [cytoplasm] + Fe3+ [cytoplasm] + H+ [cytoplasm] + Phosphate [cytoplasm]

10. aerobactin reductase
   2 Aerobactin + Reduced FMN => 2 aerobactin minus Fe3 + 2 Fe2+ + FMN + 2 H+  (cytoplasm)

11. aerobactin reductase
   2 Aerobactin + Reduced riboflavin => 2 aerobactin minus Fe3 + 2 Fe2+ + 2 H+ + Riboflavin  (cytoplasm)

12. aerobactin Fe-loading reaction (spontaneous)
   aerobactin minus Fe3 + Fe3+ => Aerobactin  (extracellular)
   Genes: none (spontaneous)

13. calcium (Ca+2) transport out via proton antiport (periplasm)
   Calcium [cytoplasm] + H+ [periplasm] => H+ [cytoplasm] + Calcium [periplasm]
   Genes: chaA [b1216]

14. calcium / sodium antiporter (1:1)
   Calcium [cytoplasm] + Sodium [periplasm] <=> Sodium [cytoplasm] + Calcium [periplasm]
   Genes: yrbG [b3196]

15. chloride transport out via proton antiport (2:1) (periplasm)
   H+ [cytoplasm] + 2 Chloride [periplasm] => 2 Chloride [cytoplasm] + H+ [periplasm]
   Genes: clcA [b0155] or clcB [b1592]

16. coprogen(Fe(III)) reductase
   2 coprogen + FADH2 => 2 coprogen unloaded (no Fe(III)) + FAD + 2 Fe2+ + 2 H+  (cytoplasm)

17. coprogen unloaded secretion
   coprogen unloaded (no Fe(III)) [cytoplasm] + H+ [periplasm] => H+ [cytoplasm] + coprogen unloaded (no Fe(III)) [periplasm]

18. coprogen unloaded secretion (extracellular)
   coprogen unloaded (no Fe(III)) [periplasm] + H+ [periplasm] => H+ [cytoplasm] + coprogen unloaded (no Fe(III)) [extracellular]

19. coprogen Fe-loading reaction (spontaneaous)
   coprogen unloaded (no Fe(III)) + Fe3+ => coprogen  (extracellular)
   Genes: none (spontaneous)

20. coprogen(Fe(III)) reductase
   2 coprogen + Reduced FMN => 2 coprogen unloaded (no Fe(III)) + 2 Fe2+ + FMN + 2 H+  (cytoplasm)

21. coprogen(Fe(III)) reductase
   2 coprogen + Reduced riboflavin => 2 coprogen unloaded (no Fe(III)) + 2 Fe2+ + 2 H+ + Riboflavin  (cytoplasm)

22. Copper (Cu +1) ABC transporter (periplasm), EC 3.6.3.54
   ATP [cytoplasm] + Cu+ [cytoplasm] + H2O [cytoplasm] => ADP [cytoplasm] + H+ [cytoplasm] + Phosphate [cytoplasm] + Cu+ [periplasm]
   Genes: copA [b0484]

23. Cuprous Oxidase (Cu+1), EC 1.16.3
   4 Cu+ + 4 H+ + O2 => 4 Cu2+ + 2 H2O  (periplasm)
   Genes: cueO [b0123]

24. copper transport in via permease (no H+)
   Cu2+ [periplasm] => Cu2+ [cytoplasm]
   Genes: zupT [b3040]

25. Copper (Cu+2) ABC transporter (periplasm), EC 3.6.3, 3.6.3.4
   ATP [cytoplasm] + Cu2+ [cytoplasm] + H2O [cytoplasm] => ADP [cytoplasm] + H+ [cytoplasm] + Phosphate [cytoplasm] + Cu2+ [periplasm]
   Genes: zntA [b3469]

26. Cyanide sulfurtransferase (periplasmic), EC 2.8.1.1
   Hydrogen cyanide + Thiosulfate => H+ + Sulfite + Thiocyanate  (periplasm)
   Genes: pspE [b1308]

27. FMNH2-dependent monooxygenase, EC 1.14.14.5
   Reduced FMN + Isethionic acid + O2 => FMN + Glycolaldehyde + H+ + H2O + Sulfite  (cytoplasm)
   Genes: ssuD [b0935]

28. FMNH2-dependent monooxygenase (methanesulfonate), EC 1.14.14.34, 1.14.14.5, 1.14.14.
   Reduced FMN + methanesulfonate + O2 => Formaldehyde + FMN + H+ + H2O + Sulfite  (cytoplasm)
   Genes: ssuD [b0935]

29. FMNH2-dependent monooxygenase (ethanesulfonate)
   ethanesulfonate + Reduced FMN + O2 => Acetaldehyde + FMN + H+ + H2O + Sulfite  (cytoplasm)
   Genes: ssuD [b0935]

30. FMNH2-dependent monooxygenase (butanesulfonate), EC 1.14.14.5
   butanesulfonate + Reduced FMN + O2 => Butanal + FMN + H+ + H2O + Sulfite  (cytoplasm)
   Genes: ssuD [b0935]

31. FMNH2-dependent monooxygenase (sulfoacetate)
   Reduced FMN + O2 + sulfoacetate => FMN + Glyoxylate + H+ + H2O + Sulfite  (cytoplasm)
   Genes: ssuD [b0935]

32. iron transport from ferric-dicitrate via ABC system (periplasm)
   ATP [cytoplasm] + H2O [cytoplasm] + Fe(III)dicitrate [periplasm] => ADP [cytoplasm] + 2 Citrate [cytoplasm] + Fe3+ [cytoplasm] + H+ [cytoplasm] + Phosphate [cytoplasm]
   Genes: fecB [b4290] and fecC [b4289] and fecD [b4288] and fecE [b4287]

33. ferric 2,3-dihydroxybenzoylserine transport via ABC system (periplasm)
   ATP [cytoplasm] + H2O [cytoplasm] + ferric 2,3-dihydroxybenzoylserine [periplasm] => ADP [cytoplasm] + ferric 2,3-dihydroxybenzoylserine [cytoplasm] + H+ [cytoplasm] + Phosphate [cytoplasm]
   Genes: fepB [b0592] and fepC [b0588] and fepD [b0590] and fepG [b0589]

34. release of Fe(III) from ferric 2,3-dihydroxybenzoylserine
   ferric 2,3-dihydroxybenzoylserine => 2,3-dihydroxybenzoylserine + Fe3+  (cytoplasm)

35. ferric-dicitrate transport via ABC system (periplasm)
   ATP [cytoplasm] + H2O [cytoplasm] + Fe(III)hydroxamate [periplasm] => ADP [cytoplasm] + Fe(III)hydroxamate [cytoplasm] + H+ [cytoplasm] + Phosphate [cytoplasm]
   Genes: fhuB [b0153] and fhuC [b0151] and fhuD [b0152]

36. Fe(III)hydroxamate reductase
   FADH2 + 2 Fe(III)hydroxamate => FAD + 2 Fe2+ + 2 Fe(III)hydoxamate, unloaded + 2 H+  (cytoplasm)

37. Fe(III)hydroxamate unloaded secretion
   Fe(III)hydoxamate, unloaded [cytoplasm] + H+ [periplasm] => H+ [cytoplasm] + Fe(III)hydoxamate, unloaded [periplasm]

38. Fe(III)hydroxamate unloaded secretion (extracellular)
   Fe(III)hydoxamate, unloaded [periplasm] + H+ [periplasm] => H+ [cytoplasm] + Fe(III)hydoxamate, unloaded [extracellular]

39. Fe(III) hydroxamate Fe-loading reaction (spontaneaous)
   Fe3+ + Fe(III)hydoxamate, unloaded => Fe(III)hydroxamate  (extracellular)
   Genes: none (spontaneous)

40. Fe(III)hydroxamate reductase
   2 Fe(III)hydroxamate + Reduced FMN => 2 Fe2+ + 2 Fe(III)hydoxamate, unloaded + FMN + 2 H+  (cytoplasm)

41. Fe(III)hydroxamate reductase
   2 Fe(III)hydroxamate + Reduced riboflavin => 2 Fe2+ + 2 Fe(III)hydoxamate, unloaded + 2 H+ + Riboflavin  (cytoplasm)

42. ferrichrome transport via ABC system (periplasm), EC 3.6.3.34
   ATP [cytoplasm] + H2O [cytoplasm] + Ferrichrome [periplasm] => ADP [cytoplasm] + Ferrichrome [cytoplasm] + H+ [cytoplasm] + Phosphate [cytoplasm]
   Genes: fhuB [b0153] and fhuC [b0151] and fhuD [b0152]

43. Ferrichrome reductase
   FADH2 + 2 Ferrichrome => FAD + 2 Fe2+ + 2 Ferrichrome minus Fe(III) + 2 H+  (cytoplasm)

44. ferrichrome (minus Fe) secretion (to periplasm)
   Ferrichrome minus Fe(III) [cytoplasm] + H+ [periplasm] => H+ [cytoplasm] + Ferrichrome minus Fe(III) [periplasm]

45. ferrichrome (minus Fe) secretion (to extracellular)
   Ferrichrome minus Fe(III) [periplasm] + H+ [periplasm] => H+ [cytoplasm] + Ferrichrome minus Fe(III) [extracellular]

46. ferrichrome Fe(III)-loading reaction (spontaneous)
   Fe3+ + Ferrichrome minus Fe(III) => Ferrichrome  (extracellular)
   Genes: none (spontaneous)

47. Ferrichrome reductase
   2 Ferrichrome + Reduced FMN => 2 Fe2+ + 2 Ferrichrome minus Fe(III) + FMN + 2 H+  (cytoplasm)

48. Ferrichrome reductase
   2 Ferrichrome + Reduced riboflavin => 2 Fe2+ + 2 Ferrichrome minus Fe(III) + 2 H+ + Riboflavin  (cytoplasm)

49. Fe-enterobactin transport via ABC system (periplasm), EC 3.6.3.34
   ATP [cytoplasm] + H2O [cytoplasm] + Fe-enterobactin [periplasm] => ADP [cytoplasm] + Fe-enterobactin [cytoplasm] + H+ [cytoplasm] + Phosphate [cytoplasm]
   Genes: fepB [b0592] and fepC [b0588] and fepD [b0590] and fepG [b0589]

50. Enterochelin Esterase (Fe containing)
   Fe-enterobactin + 3 H2O => 3 2,3-dihydroxybenzoylserine + Fe3+ + 3 H+  (cytoplasm)
   Genes: fes [b0585]

51. Fe-enterobactin reduction (Fe(III)-unloading)
   FADH2 + 2 Fe-enterobactin => 2 Enterochelin + FAD + 2 Fe2+ + 2 H+  (cytoplasm)

52. Enterochelin Esterase, EC 3.1.1
   Enterochelin + 3 H2O => 3 2,3-dihydroxybenzoylserine + 3 H+  (cytoplasm)
   Genes: fes [b0585]

53. Fe-enterobactin reduction (Fe(III)-unloading)
   2 Fe-enterobactin + Reduced FMN => 2 Enterochelin + 2 Fe2+ + FMN + 2 H+  (cytoplasm)

54. Fe-enterobactin reduction (Fe(III)-unloading)
   2 Fe-enterobactin + Reduced riboflavin => 2 Enterochelin + 2 Fe2+ + 2 H+ + Riboflavin  (cytoplasm)

55. enterochelin transport (secretion periplasm)
   Enterochelin [periplasm] + H+ [periplasm] => H+ [cytoplasm] + Enterochelin [extracellular]
   Genes: tolC [b3035]

56. enterobactin Fe(III) binding (spontaneous)
   Enterochelin + Fe3+ => Fe-enterobactin  (extracellular)
   Genes: none (spontaneous)

57. ferroxamine transport via ABC system (periplasm)
   ATP [cytoplasm] + H2O [cytoplasm] + ferroxamine [periplasm] => ADP [cytoplasm] + ferroxamine [cytoplasm] + H+ [cytoplasm] + Phosphate [cytoplasm]
   Genes: fhuB [b0153] and fhuC [b0151] and fhuD [b0152]

58. ferroxamine reductase
   FADH2 + 2 ferroxamine => FAD + 2 Fe2+ + 2 ferroxamine minus Fe(3) + 2 H+  (cytoplasm)
   Genes: fhuF [b4367]

59. ferroxamine (minus Fe3) secretion (to periplasm)
   ferroxamine minus Fe(3) [cytoplasm] + H+ [periplasm] => H+ [cytoplasm] + ferroxamine minus Fe(3) [periplasm]

60. ferroxamine (minus Fe3) secretion (to extracellular)
   ferroxamine minus Fe(3) [periplasm] + H+ [periplasm] => H+ [cytoplasm] + ferroxamine minus Fe(3) [extracellular]

61. ferroxamine Fe3-loading reaction (spontaneous)
   Fe3+ + ferroxamine minus Fe(3) => ferroxamine  (extracellular)
   Genes: none (spontaneous)

62. ferroxamine reductase
   2 ferroxamine + Reduced FMN => 2 Fe2+ + 2 ferroxamine minus Fe(3) + FMN + 2 H+  (cytoplasm)
   Genes: fhuF [b4367]

63. ferroxamine reductase
   2 ferroxamine + Reduced riboflavin => 2 Fe2+ + 2 ferroxamine minus Fe(3) + 2 H+ + Riboflavin  (cytoplasm)
   Genes: fhuF [b4367]

64. Hydrogen sulfide oxidation
   Hydrogen sulfide + 2 O2 => 2 H+ + Sulfate  (cytoplasm)

65. Mercury (Hg+2) ABC transporter (periplasm)
   ATP [cytoplasm] + H2O [cytoplasm] + Hg2+ [cytoplasm] => ADP [cytoplasm] + H+ [cytoplasm] + Phosphate [cytoplasm] + Hg2+ [periplasm]
   Genes: zntA [b3469]

66. mercury (Hg+2) transport out via proton antiport (periplasm)
   Hg2+ [cytoplasm] + H+ [periplasm] => H+ [cytoplasm] + Hg2+ [periplasm]
   Genes: fieF [b3915]

67. magnesium (Mg+2) transport in/out via proton antiport (periplasm)
   2 H+ [cytoplasm] + magnesium [periplasm] <=> magnesium [cytoplasm] + 2 H+ [periplasm]

68. magnesium (+2) transport in via diffusion
   magnesium [periplasm] => magnesium [cytoplasm]
   Genes: corA [b3816]

69. Magnesium (Mg+2) ABC transporter (ubtake, periplasm), EC 3.6.3.2
   ATP [cytoplasm] + H2O [cytoplasm] + magnesium [periplasm] => ADP [cytoplasm] + H+ [cytoplasm] + magnesium [cytoplasm] + Phosphate [cytoplasm]
   Genes: mgtA [b4242]

70. molybdate transport via ABC system (periplasm), EC 3.6.3.29
   ATP [cytoplasm] + H2O [cytoplasm] + Molybdate [periplasm] => ADP [cytoplasm] + H+ [cytoplasm] + Molybdate [cytoplasm] + Phosphate [cytoplasm]
   Genes: (modA [b0763] and modB [b0764] and modC [b0765]) or (cysA [b2422] and cysU [b2424] and cysW [b2423] and sbp [b3917]) or (cysA [b2422] and cysP [b2425] and cysU [b2424] and cysW [b2423])

71. nitrious oxide transport (diffusion)
   Nitrous oxide [periplasm] <=> Nitrous oxide [cytoplasm]
   Genes: none (spontaneous)

72. sodium proton antiporter (H:NA is 1.5) (periplasm)
   2 Sodium [cytoplasm] + 3 H+ [periplasm] => 3 H+ [cytoplasm] + 2 Sodium [periplasm]
   Genes: nhaB [b1186]

73. sodium proton antiporter (H:NA is 2) (periplasm)
   Sodium [cytoplasm] + 2 H+ [periplasm] => 2 H+ [cytoplasm] + Sodium [periplasm]
   Genes: nhaA [b0019]

74. sodium transport out via proton antiport (cytoplasm to periplasm)
   Sodium [cytoplasm] + H+ [periplasm] => H+ [cytoplasm] + Sodium [periplasm]
   Genes: mdfA [b0842] or chaA [b1216]

75. ammonia reversible transport (periplasm)
   Ammonium [periplasm] <=> Ammonium [cytoplasm]
   Genes: amtB [b0451] (can also be spontaneous)

76. NO transport (diffusion)
   Nitric oxide [periplasm] <=> Nitric oxide [cytoplasm]
   Genes: none (spontaneous)

77. o2 transport via diffusion (periplasm)
   O2 [periplasm] <=> O2 [cytoplasm]
   Genes: none (spontaneous)

78. phosphate reversible transport via symport (periplasm)
   H+ [periplasm] + Phosphate [periplasm] <=> H+ [cytoplasm] + Phosphate [cytoplasm]
   Genes: pitB [b2987] or pitA [b3493]

79. phosphate transport via ABC system (uptake, periplasm), EC 3.6.3.27
   ATP [cytoplasm] + H2O [cytoplasm] + Phosphate [periplasm] => ADP [cytoplasm] + H+ [cytoplasm] + 2 Phosphate [cytoplasm]
   Genes: pstA [b3726] and pstB [b3725] and pstC [b3727] and pstS [b3728]

80. selenate transport via proton symport (periplasm)
   2 H+ [periplasm] + Selenate [periplasm] => 2 H+ [cytoplasm] + Selenate [cytoplasm]
   Genes: cysA [b2422] and cysP [b2425] and cysU [b2424] and cysW [b2423]

81. selenate reductase
   Menaquinol 8 + Selenate => H2O + Menaquinone 8 + selenite  (cytoplasm)
   Genes: ynfE [b1587] and ynfF [b1588] and ynfG [b1589] and ynfH [b1590]

82. selenate glutathione reductase
   4 Reduced glutathione + 2 H+ + selenite => Selenodiglutathione + Oxidized glutathione + 3 H2O  (cytoplasm)

83. selenate glutathione reductase II
   Selenodiglutathione + H+ + NADPH => Glutathiolselenolate + Reduced glutathione + NADP+  (cytoplasm)

84. selenate glutathione reductase III
   Glutathiolselenolate + NADPH => Reduced glutathione + NADP+ + Selenide  (cytoplasm)

85. arsenate reductase, EC 1.20.4.1
   arsenate + 2 Reduced glutathione => arsenite + Oxidized glutathione + H2O  (cytoplasm)
   Genes: arsC [b3503] and grxB [b1064]

86. selenite transport via proton symport (periplasm)
   H+ [periplasm] + selenite [periplasm] => H+ [cytoplasm] + selenite [cytoplasm]
   Genes: cysA [b2422] and cysP [b2425] and cysU [b2424] and cysW [b2423]

87. SO2 transport via diffusion (periplasm)
   sulfur dioxide [periplasm] <=> sulfur dioxide [cytoplasm]
   Genes: none (spontaneous)

88. sulfate transport in via proton symport (periplasm to cytoplasm)
   H+ [periplasm] + Sulfate [periplasm] => H+ [cytoplasm] + Sulfate [cytoplasm]
   Genes: dauA [b1206]

89. sulfate transport via ABC system (periplasm), EC 3.6.3.25
   ATP [cytoplasm] + H2O [cytoplasm] + Sulfate [periplasm] => ADP [cytoplasm] + H+ [cytoplasm] + Phosphate [cytoplasm] + Sulfate [cytoplasm]
   Genes: (cysA [b2422] and cysP [b2425] and cysU [b2424] and cysW [b2423]) or (modA [b0763] and modB [b0764] and modC [b0765]) or (cysA [b2422] and cysU [b2424] and cysW [b2423] and sbp [b3917])

90. thiosulfate transport via ABC system (periplasm), EC 3.6.3.25
   ATP [cytoplasm] + H2O [cytoplasm] + Thiosulfate [periplasm] => ADP [cytoplasm] + H+ [cytoplasm] + Phosphate [cytoplasm] + Thiosulfate [cytoplasm]
   Genes: (cysA [b2422] and cysP [b2425] and cysU [b2424] and cysW [b2423]) or (cysA [b2422] and cysU [b2424] and cysW [b2423] and sbp [b3917])

91. tungstate transport via ABC system (periplasm), EC 3.6.3.55
   ATP [cytoplasm] + H2O [cytoplasm] + tungstate [periplasm] => ADP [cytoplasm] + H+ [cytoplasm] + Phosphate [cytoplasm] + tungstate [cytoplasm]
   Genes: modA [b0763] and modB [b0764] and modC [b0765]

92. Cadmium (Cd+2) ABC transporter (periplasm), EC 3.6.3.3, 3.6.3.46
   ATP [cytoplasm] + Cadmium [cytoplasm] + H2O [cytoplasm] => ADP [cytoplasm] + H+ [cytoplasm] + Phosphate [cytoplasm] + Cadmium [periplasm]
   Genes: zntA [b3469]

93. cadmium (+2) transport in via permease (no H+)
   Cadmium [periplasm] => Cadmium [cytoplasm]
   Genes: zupT [b3040]

94. cadmium (Cd+2) transport out via proton antiport (periplasm)
   Cadmium [cytoplasm] + H+ [periplasm] => H+ [cytoplasm] + Cadmium [periplasm]
   Genes: fieF [b3915] or zitB [b0752]

95. Cobalt (Co+2) ABC transporter (periplasm)
   ATP [cytoplasm] + Co2+ [cytoplasm] + H2O [cytoplasm] => ADP [cytoplasm] + H+ [cytoplasm] + Phosphate [cytoplasm] + Co2+ [periplasm]
   Genes: zntA [b3469]

96. cobalt transport in via permease (no H+)
   Co2+ [periplasm] => Co2+ [cytoplasm]
   Genes: zupT [b3040] or corA [b3816]

97. cobalt (Co+2) transport out via proton antiport (periplasm)
   Co2+ [cytoplasm] + H+ [periplasm] => H+ [cytoplasm] + Co2+ [periplasm]
   Genes: zitB [b0752] or fieF [b3915]

98. Potassium ABC transporter (periplasm), EC 3.6.3.10, 3.6.3.12
   ATP [cytoplasm] + H2O [cytoplasm] + potassium [periplasm] => ADP [cytoplasm] + H+ [cytoplasm] + potassium [cytoplasm] + Phosphate [cytoplasm]
   Genes: (kdpA [b0698] and kdpB [b0697] and kdpC [b0696]) or (kdpA [b0698] and kdpB [b0697] and kdpC [b0696] and kdpF [b4513])

99. potassium transport out via proton antiport (periplasm)
   potassium [cytoplasm] + H+ [periplasm] => H+ [cytoplasm] + potassium [periplasm]
   Genes: chaA [b1216] or mdfA [b0842] or kefB [b3350] or kefC [b0047]

100. potassium transport in via proton symport (periplasm)
   H+ [periplasm] + potassium [periplasm] => H+ [cytoplasm] + potassium [cytoplasm]
   Genes: (sapD [b1291] and trkA [b3290] and trkH [b3849]) or kch [b1250] or (sapD [b1291] and trkA [b3290] and trkG [b1363]) or kup [b3747]

101. manganese (Mn+2) transport out via proton antiport (periplasm)
   Mn2+ [cytoplasm] + H+ [periplasm] => H+ [cytoplasm] + Mn2+ [periplasm]
   Genes: fieF [b3915] or zitB [b0752]

102. manganese transport in via permease (no H+)
   Mn2+ [periplasm] => Mn2+ [cytoplasm]
   Genes: zupT [b3040]

103. Nickle (Ni+2) ABC transporter (periplasm), EC 3.6.3.24
   ATP [cytoplasm] + H2O [cytoplasm] + nickel [cytoplasm] => ADP [cytoplasm] + H+ [cytoplasm] + Phosphate [cytoplasm] + nickel [periplasm]
   Genes: zntA [b3469]

104. nickel (+2) transport in via permease (no H+)
   nickel [periplasm] => nickel [cytoplasm]
   Genes: corA [b3816]

105. nickle (Ni+2) transport out via proton antiport (periplasm)
   nickel [cytoplasm] + H+ [periplasm] => H+ [cytoplasm] + nickel [periplasm]
   Genes: fieF [b3915] or zitB [b0752]

106. nickel transport via ABC system (uptake, periplasm), EC 3.6.3.24
   ATP [cytoplasm] + H2O [cytoplasm] + nickel [periplasm] => ADP [cytoplasm] + H+ [cytoplasm] + nickel [cytoplasm] + Phosphate [cytoplasm]
   Genes: (nikA [b3476] and nikB [b3477] and nikC [b3478] and nikD [b3479] and nikE [b3480]) or mgtA [b4242]

107. nitrite transport in via proton symport, reversible (periplasm)
   H+ [periplasm] + Nitrite [periplasm] <=> H+ [cytoplasm] + Nitrite [cytoplasm]
   Genes: nirC [b3367] or narK [b1223]

108. nitrate transport in via nitrite antiport (periplasm)
   Nitrite [cytoplasm] + Nitrate [periplasm] => Nitrate [cytoplasm] + Nitrite [periplasm]
   Genes: narK [b1223] or narU [b1469]

109. Zinc (Zn+2) ABC transporter, efflux (periplasm), EC 3.6.3.5
   ATP [cytoplasm] + H2O [cytoplasm] + Zinc [cytoplasm] => ADP [cytoplasm] + H+ [cytoplasm] + Phosphate [cytoplasm] + Zinc [periplasm]
   Genes: zntA [b3469]

110. zinc transport in via permease (no H+)
   Zinc [periplasm] => Zinc [cytoplasm]
   Genes: zupT [b3040]

111. zinc (Zn+2) transport out via proton antiport (periplasm)
   Zinc [cytoplasm] + H+ [periplasm] => H+ [cytoplasm] + Zinc [periplasm]
   Genes: fieF [b3915] or zitB [b0752]

112. zinc (Zn+2) transport via ABC system (periplasm), EC 3.6.3.5
   ATP [cytoplasm] + H2O [cytoplasm] + Zinc [periplasm] => ADP [cytoplasm] + H+ [cytoplasm] + Phosphate [cytoplasm] + Zinc [cytoplasm]
   Genes: znuA [b1857] and znuB [b1859] and znuC [b1858]

Genes: cusC, cusF, cusB, cusA, arsC, grxB, chaA, yrbG, zntA, fieF, zitB, zupT, clcA, clcB, corA, cueO, copA, pspE, fes, ssuD, feoB, mntH, fecB, fecC, fecD, fecE, fepB, fepC, fepD, fepG, fhuB, fhuC, fhuD, tolC, fhuF, kdpA, kdpB, kdpC, kdpF, sapD, trkA, trkH, kch, trkG, kup, mdfA, kefB, kefC, mgtA, modA, modB, modC, cysA, cysU, cysW, sbp, cysP, nhaB, nhaA, amtB, nikA, nikB, nikC, nikD, nikE, nirC, narK, narU, pitB, pitA, pstA, pstB, pstC, pstS, ynfE, ynfF, ynfG, ynfH, dauA, znuA, znuB, znuC